Clostridium_innocuum_HFG2 (aitorres2/Analysis-of-Metabolic-Interactions-in-a-Synthetic-Consortium-Including-Butyrogenic-Gut-Microbes): fatty acid salvage
Organism: [Clostridium] innocuum
60 reactions and 4 genes.

reaction | equation | compartment | EC | gene rule | PMID
Succinyl-CoA:acetyl-CoA C-acyltransferase | CoA + 3-Oxoadipyl-CoA => Acetyl-CoA + Succinyl-CoA | cytosol | 2.3.1.9, 2.3.1.16 | contig_5_40512_41693 or contig_5_39095_40291 | -
acetyl-CoA:propanoyl-CoA 2-C-acetyltransferase | Acetyl-CoA + Propionyl-CoA <=> CoA + 2-Methylacetoacetyl-CoA | cytosol | 2.3.1.9, 2.3.1.16 | contig_5_40512_41693 or contig_5_39095_40291 | -
butanoyl-CoA:acetyl-CoA C-butanoyltransferase | Acetyl-CoA + Butyryl-CoA <=> CoA + 3-Oxohexanoyl-CoA | cytosol | 2.3.1.9, 2.3.1.16 | contig_5_40512_41693 or contig_5_39095_40291 | -
(S)-Hydroxyhexanoyl-CoA:NAD+ oxidoreductase | NAD + (S)-Hydroxyhexanoyl-CoA <=> H+ + NADH + 3-Oxohexanoyl-CoA | cytosol | 1.1.1.35 | contig_5_35675_34839 | -
Octanoyl-CoA:acetyl-CoA C-acyltransferase | Acetyl-CoA + Octanoyl-CoA <=> CoA + 3-Oxodecanoyl-CoA | cytosol | 2.3.1.9, 2.3.1.16 | contig_5_40512_41693 or contig_5_39095_40291 | -
(S)-Hydroxydecanoyl-CoA:NAD+ oxidoreductase | NAD + (S)-Hydroxydecanoyl-CoA <=> H+ + NADH + 3-Oxodecanoyl-CoA | cytosol | 1.1.1.35 | contig_5_35675_34839 | -
myristoyl-CoA:acetylCoA C-myristoyltransferase | Acetyl-CoA + Myristoyl-CoA <=> CoA + 3-Oxopalmitoyl-CoA | cytosol | 2.3.1.9, 2.3.1.16 | contig_5_40512_41693 or contig_5_39095_40291 | -
(S)-3-Hydroxyhexadecanoyl-CoA:NAD+ oxidoreductase | NAD + (S)-3-Hydroxyhexadecanoyl-CoA <=> H+ + NADH + 3-Oxopalmitoyl-CoA | cytosol | 1.1.1.35 | contig_5_35675_34839 | -
Decanoyl-CoA:acetyl-CoA C-acyltransferase | Acetyl-CoA + Decanoyl-CoA <=> CoA + 3-Oxododecanoyl-CoA | cytosol | 2.3.1.9, 2.3.1.16 | contig_5_40512_41693 or contig_5_39095_40291 | -
(S)-3-Hydroxydodecanoyl-CoA:NAD+ oxidoreductase | NAD + (S)-3-Hydroxydodecanoyl-CoA <=> H+ + NADH + 3-Oxododecanoyl-CoA | cytosol | 1.1.1.35 | contig_5_35675_34839 | -
Hexanoyl-CoA:acetyl-CoA C-acyltransferase | Acetyl-CoA + Hexanoyl-CoA <=> CoA + 3-Oxooctanoyl-CoA | cytosol | 2.3.1.9, 2.3.1.16 | contig_5_40512_41693 or contig_5_39095_40291 | -
(S)-Hydroxyoctanoyl-CoA:NAD+ oxidoreductase | NAD + (S)-Hydroxyoctanoyl-CoA <=> H+ + NADH + 3-Oxooctanoyl-CoA | cytosol | 1.1.1.35 | contig_5_35675_34839 | -
rxn03796 | CoA + Benzoyl acetyl-CoA <=> H+ + Acetyl-CoA + Benzoyl-CoA | cytosol | 2.3.1.9, 2.3.1.16 | contig_5_40512_41693 or contig_5_39095_40291 | -
Acyl-CoA:acetyl-CoA C-acyltransferase | Acetyl-CoA + Acyl-CoA <=> CoA + 3-Oxoacyl-CoA | cytosol | 2.3.1.9, 2.3.1.16 | contig_5_40512_41693 or contig_5_39095_40291 | -
(3S)-3-Hydroxyacyl-CoA:NAD+ oxidoreductase | NAD + (S)-3-Hydroxyacyl-CoA <=> H+ + NADH + 3-Oxoacyl-CoA | cytosol | 1.1.1.35 | contig_5_35675_34839 | -
Lauroyl-CoA:acetyl-CoA C-acyltransferase | Acetyl-CoA + Lauroyl-CoA <=> CoA + 3-Oxotetradecanoyl-CoA | cytosol | 2.3.1.9, 2.3.1.16 | contig_5_40512_41693 or contig_5_39095_40291 | -
(S)-3-Hydroxytetradecanoyl-CoA:NAD+ oxidoreductase | H+ + NADH + 3-Oxotetradecanoyl-CoA => NAD + (S)-3-Hydroxytetradecanoyl-CoA | cytosol | 1.1.1.35 | contig_5_35675_34839 | -
(S)-3-Hydroxytetradecanoyl-CoA hydro-lyase | (S)-3-Hydroxytetradecanoyl-CoA <=> H2O + (2E)-Tetradecenoyl-CoA | cytosol | 4.2.1.17 | contig_5_34738_33959 | -
rxn07681 | Acetyl-CoA + OPC6-CoA <=> CoA + 3-Oxo-OPC8-CoA | cytosol | 2.3.1.9, 2.3.1.16 | contig_5_40512_41693 or contig_5_39095_40291 | -
rxn07680 | NAD + 3-Hydroxy-OPC8-CoA <=> H+ + NADH + 3-Oxo-OPC8-CoA | cytosol | 1.1.1.35 | contig_5_35675_34839 | -
rxn07685 | Acetyl-CoA + OPC4-CoA <=> CoA + 3-Oxo-OPC6-CoA | cytosol | 2.3.1.9, 2.3.1.16 | contig_5_40512_41693 or contig_5_39095_40291 | -
rxn07684 | NAD + 3-Hydroxy-OPC6-CoA <=> H+ + NADH + 3-Oxo-OPC6-CoA | cytosol | 1.1.1.35 | contig_5_35675_34839 | -
rxn07689 | Acetyl-CoA + (+)-7-Isojasmonic acid CoA <=> CoA + 3-Oxo-OPC4-CoA | cytosol | 2.3.1.9, 2.3.1.16 | contig_5_40512_41693 or contig_5_39095_40291 | -
rxn07688 | NAD + 3-Hydroxy-OPC4-CoA <=> H+ + NADH + 3-Oxo-OPC4-CoA | cytosol | 1.1.1.35 | contig_5_35675_34839 | -
rxn07727 | Acetyl-CoA + (4Z,7Z,10Z,13Z,16Z,19Z)-Docosahexaenoyl-CoA <=> CoA + (6Z,9Z,12Z,15Z,18Z,21Z)-3-Oxotetracosahexa-6,9,12,15,18,21-enoyl-CoA | cytosol | 2.3.1.9, 2.3.1.16 | contig_5_40512_41693 or contig_5_39095_40291 | -
rxn07743 | Acetyl-CoA + (4Z,7Z,10Z,13Z,16Z)-Docosapentaenoyl-CoA <=> CoA + (6Z,9Z,12Z,15Z,18Z)-3-Oxotetracosapenta-6,9,12,15,18-enoyl-CoA | cytosol | 2.3.1.9, 2.3.1.16 | contig_5_40512_41693 or contig_5_39095_40291 | -
7-methyl-3-oxo-6-octenoyl-CoA:acetyl-CoA C-acyltransferase | CoA + 7-Methyl-3-oxo-6-octenoyl-CoA <=> Acetyl-CoA + 5-Methylhex-4-enoyl-CoA | cytosol | 2.3.1.9, 2.3.1.16 | contig_5_40512_41693 or contig_5_39095_40291 | -
3-methylcrotonyl-CoA:acetyl-CoA C-acyltransferase | CoA + 5-Methyl-3-oxo-4-hexenoyl-CoA <=> H+ + Acetyl-CoA + Dimethylacryloyl-CoA | cytosol | 2.3.1.9, 2.3.1.16 | contig_5_40512_41693 or contig_5_39095_40291 | -
3-Hydroxyisopentyl-CoA hydro-lyase | 3-Hydroxyisovaleryl-CoA <=> H2O + H+ + Dimethylacryloyl-CoA | cytosol | 4.2.1.17 | contig_5_34738_33959 | -
(S)-3-Hydroxybutanoyl-CoA:NAD+ oxidoreductase | NAD + (S)-3-Hydroxybutyryl-CoA <=> H+ + NADH + Acetoacetyl-CoA | cytosol | 1.1.1.35 | contig_5_35675_34839 | -
3-Hydroxypropionyl-CoA hydro-lyase | 3-Hydroxypropanoyl-CoA <=> H2O + Acrylyl-CoA | cytosol | 4.2.1.116 | contig_5_34738_33959 | -
(S)-3-Hydroxydodecanoyl-CoA hydro-lyase | (S)-3-Hydroxydodecanoyl-CoA <=> H2O + (2E)-Dodecenoyl-CoA | cytosol | 4.2.1.17 | contig_5_34738_33959 | -
(2S,3S)-3-Hydroxy-2-methylbutanoyl-CoA hydro-liase | 2-methyl-3-hydroxy-butyryl-CoA <=> H2O + Tiglyl-CoA | cytosol | 4.2.1.17 | contig_5_34738_33959 | -
Enoyl-CoA-hydratase-1 | H2O + H+ + Tiglyl-CoA <=> 3-Hydroxy-2-methyl-butyryl-CoA | cytosol | 4.2.1.17 | contig_5_34738_33959 | -
(S)-3-Hydroxyisobutyryl-CoA hydro-lyase | H2O + Methacrylyl-CoA <=> (S)-3-Hydroxyisobutyryl-CoA | cytosol | 4.2.1.17 | contig_5_34738_33959 | -
(S)-3-Hydroxyhexadecanoyl-CoA hydro-lyase | (S)-3-Hydroxyhexadecanoyl-CoA <=> H2O + (2E)-Hexadecenoyl-CoA | cytosol | 4.2.1.17 | contig_5_34738_33959 | -
(S)-Hydroxydecanoyl-CoA hydro-lyase | (S)-Hydroxydecanoyl-CoA <=> H2O + (2E)-Decenoyl-CoA | cytosol | 4.2.1.17 | contig_5_34738_33959 | -
(S)-Hydroxyoctanoyl-CoA hydro-lyase | (S)-Hydroxyoctanoyl-CoA <=> H2O + (2E)-Octenoyl-CoA | cytosol | 4.2.1.17 | contig_5_34738_33959 | -
(S)-Hydroxyhexanoyl-CoA hydro-lyase | (S)-Hydroxyhexanoyl-CoA <=> H2O + (2E)-Hexenoyl-CoA | cytosol | 4.2.1.17 | contig_5_34738_33959 | -
3alpha,7alpha,24-trihydroxy-5beta-cholestanoyl-CoA:NAD+ oxidoreductase | NAD + 3alpha,7alpha,24-Trihydroxy-5beta-cholestanoyl-CoA <=> H+ + NADH + 3alpha,7alpha-Dihydroxy-5beta-24-oxocholestanoyl-CoA | cytosol | 1.1.1.35 | contig_5_35675_34839 | -
acetyl-CoA C-acyltransferase, putative / 3-ketoacyl-CoA thiolase, putative | CoA + 3alpha,7alpha-Dihydroxy-5beta-24-oxocholestanoyl-CoA => Propionyl-CoA + Chenodeoxyglycocholoyl-CoA | cytosol | 2.3.1.9, 2.3.1.16 | contig_5_40512_41693 or contig_5_39095_40291 | -
3alpha,7alpha,12alpha,24-tetrahydroxy-5beta-cholestanoyl-CoA:NAD+ oxidoreductase | NAD + 3alpha,7alpha,12alpha,24-Tetrahydroxy-5beta-cholestanoyl-CoA <=> H+ + NADH + 3alpha,7alpha,12alpha-Trihydroxy-5beta-24-oxocholestanoyl-CoA | cytosol | 1.1.1.35 | contig_5_35675_34839 | -
3alpha,7alpha,12alpha,24-tetrahydroxy-5beta-cholestanoyl-CoA:NAD+ oxidoreductase | NAD + (24R,25R)-3alpha,7alpha,12alpha,24-Tetrahydroxy-5beta-cholestan-26- oyl-CoA <=> H+ + NADH + 3alpha,7alpha,12alpha-Trihydroxy-5beta-24-oxocholestanoyl-CoA | cytosol | 1.1.1.35 | contig_5_35675_34839 | -
(3S)-3-Hydroxyacyl-CoA:NAD+ oxidoreductase | NAD + (Hydroxymethylphenyl)succinyl-CoA <=> H+ + NADH + Benzoylsuccinyl-CoA | cytosol | 1.1.1.35 | contig_5_35675_34839 | -
cis-2-Methyl-5-isopropylhexa-2,5-dienoyl-CoA hydro-lyase | H2O + cis-2-Methyl-5-isopropylhexa-2,5-dienoyl-CoA <=> 3-Hydroxy-2,6-dimethyl-5-methylene-heptanoyl-CoA | cytosol | 4.2.1.17 | contig_5_34738_33959 | -
trans-2-Methyl-5-isopropylhexa-2,5-dienoyl-CoA hydro-lyase | H2O + trans-2-Methyl-5-isopropylhexa-2,5-dienoyl-CoA <=> 3-Hydroxy-2,6-dimethyl-5-methylene-heptanoyl-CoA | cytosol | 4.2.1.17 | contig_5_34738_33959 | -
(S)-3-hydroxyacyl-CoA:NAD+ oxidoreductase | H+ + NADH + 3-Oxoadipyl-CoA => NAD + (3S)-3-Hydroxyadipyl-CoA | cytosol | 1.1.1.35 | contig_5_35675_34839 | -
(3S)-3-hydroxyacyl-CoA hydro-lyase | H2O + 5-Carboxy-2-pentenoyl-CoA <=> H+ + (3S)-3-Hydroxyadipyl-CoA | cytosol | 4.2.1.17 | contig_5_34738_33959 | -
(3S)-3-Hydroxyacyl-CoA hydro-lyase | (S)-3-Hydroxyacyl-CoA <=> H2O + trans-2-Enoyl-CoA | cytosol | 4.2.1.17 | contig_5_34738_33959 | -
(3R)-3-Hydroxyacyl-CoA hydro-lyase | (R)-3-Hydroxyacyl-CoA <=> H2O + cis-2,3-Dehydroacyl-CoA | cytosol | 4.2.1.17 | contig_5_34738_33959 | -
rxn07679 | 3-Hydroxy-OPC8-CoA <=> H2O + trans-2-Enoyl-OPC8-CoA | cytosol | 4.2.1.17 | contig_5_34738_33959 | -
rxn07683 | 3-Hydroxy-OPC6-CoA <=> H2O + trans-2-Enoyl-OPC6-CoA | cytosol | 4.2.1.17 | contig_5_34738_33959 | -
rxn07687 | 3-Hydroxy-OPC4-CoA <=> H2O + trans-2-Enoyl-OPC4-CoA | cytosol | 4.2.1.17 | contig_5_34738_33959 | -
3-hydroxy-5-methylhex-4-enoyl-CoA hydro-lyase | H2O + (2E)-5-Methylhexa-2,4-dienoyl-CoA <=> 3-Hydroxy-5-methylhex-4-enoyl-CoA | cytosol | 4.2.1.17 | contig_5_34738_33959 | -
3-hydroxy-5-methylhex-4-enoyl-CoA:NAD+ oxidoreductase | NAD + 3-Hydroxy-5-methylhex-4-enoyl-CoA <=> H+ + NADH + 5-Methyl-3-oxo-4-hexenoyl-CoA | cytosol | 1.1.1.35 | contig_5_35675_34839 | -
3-hydroxyacyl-CoA dehydratase (3-hydroxyoctadecanoyl-CoA) | (S)-3-Hydroxyoctadecanoyl-CoA <=> H2O + (2E)-Octadecenoyl-CoA | cytosol | 4.2.1.17 | contig_5_34738_33959 | -
3-hydroxyacyl-CoA dehydrogenase (3-oxooctadecanoyl-CoA) | NAD + (S)-3-Hydroxyoctadecanoyl-CoA => H+ + NADH + 3-Oxostearoyl-CoA | cytosol | 1.1.1.35 | contig_5_35675_34839 | -
3-ketoacyl-CoA thiolase | CoA + 3-Oxostearoyl-CoA => H+ + Acetyl-CoA + Palmitoyl-CoA | cytosol | 2.3.1.9, 2.3.1.16 | contig_5_40512_41693 or contig_5_39095_40291 | -
Enoyl-CoA hydratase | H2O + H+ + Methacrylyl-CoA <=> 3-Hydroxyisobutyryl-CoA | cytosol | 4.2.1.17 | contig_5_34738_33959 | -
3-Hydroxy-2-methylpropanoate:NAD+ oxidoreductase | NAD + (2R)-3-hydroxy-2-methylpropanoate <=> H+ + NADH + (2S)-2-methyl-3-oxopropanoate | cytosol | 1.1.1.35 | contig_5_35675_34839 | -

Genes: contig_5_40512_41693, contig_5_39095_40291, contig_5_35675_34839, contig_5_34738_33959